Carbon fixation in photosynthetic organisms in an organism or community that the file does not name
Subsystem of EctoFastaAA_SEED_model (natJimenez/eukaryo_methods), a genome-scale metabolic model of an organism or community that the file does not name. It holds 7 reactions and 9 genes.
The model file names no subsystems; reactions are grouped by the subsystem or pathway that their identifiers have in BiGG, VMH, KEGG or MetaCyc, so a group may be only a fragment of its pathway.

1. 3 phospho D glycerate carboxy lyase dimerizing D ribulose 1 5 bisphosphate forming x0 (rxn00018_x0), EC 4.1.1.39
   H2O + CO2 + D-Ribulose 1,5-bisphosphate => 2 H+ + 2 3-Phosphoglycerate  (peroxisome_0)
   Genes: unknown gene

2. ATP:D-ribulose-5-phosphate 1-phosphotransferase (rxn01111_d0), EC 2.7.1.19
   ATP + D-Ribulose5-phosphate => ADP + H+ + D-Ribulose 1,5-bisphosphate  (stroma_0)
   Genes: CBN76689.1

3. 3 phospho D glycerate carboxy lyase dimerizing D ribulose 1 5 bisphosphate forming d0 (rxn00018_d0), EC 4.1.1.39
   H2O + CO2 + D-Ribulose 1,5-bisphosphate => 2 H+ + 2 3-Phosphoglycerate  (stroma_0)
   Genes: unknown gene

4. Sedoheptulose 1,7-bisphosphate D-glyceraldehyde-3-phosphate-lyase (rxn01334_c0), EC 4.1.2.-, 4.1.2.13
   Sedoheptulose 1,7-bisphosphate <=> Glycerone-phosphate + D-Erythrose4-phosphate  (cytosol_0)
   Genes: CBJ33066.1 or CBN76590.1 or CBJ30487.1 or CBJ30268.1 or CBN77846.1 or CBJ48329.1

5. Sedoheptulose 1,7-bisphosphate D-glyceraldehyde-3-phosphate-lyase (rxn01334_d0), EC 4.1.2.-, 4.1.2.13
   Sedoheptulose 1,7-bisphosphate <=> Glycerone-phosphate + D-Erythrose4-phosphate  (stroma_0)
   Genes: CBJ30487.1 or CBJ30268.1 or CBJ48329.1 or CBN77846.1 or CBJ33066.1 or CBN76590.1

6. Sedoheptulose 1,7-bisphosphate 1-phosphohydrolase (rxn01345_c0), EC 3.1.3.11, 3.1.3.37
   H2O + Sedoheptulose 1,7-bisphosphate <=> Phosphate + Sedoheptulose7-phosphate  (cytosol_0)
   Genes: CBJ29826.1 or CBJ29459.1

7. Sedoheptulose 1,7-bisphosphate 1-phosphohydrolase (rxn01345_d0), EC 3.1.3.11, 3.1.3.37
   H2O + Sedoheptulose 1,7-bisphosphate <=> Phosphate + Sedoheptulose7-phosphate  (stroma_0)
   Genes: CBJ29826.1 or CBJ29459.1